One subsystem of AGORA2 Yersinia enterocolitica subsp palearctica YO527, a genome-scale metabolic model of Yersinia enterocolitica subsp palearctica YO527, version 2.01: 28 reactions and 32 genes.

1. 4-amino-4-deoxychorismate synthase, EC 2.6.1.85
   chorismate + L-glutamine -> 4-amino-4-deoxychorismate + L-glutamate  (cytosol)
   Genes: YEPO527_RS07645 or YEPO527_RS11860 or WP_023160524.1

2. 4-aminobenzoate synthase, EC 4.1.3.38
   4-amino-4-deoxychorismate -> 4-Aminobenzoate + H+ + Pyruvate  (cytosol)
   Genes: YEPO527_RS11355 or WP_023160722.1

3. dihydropteroate synthase, EC 2.5.1.15
   2-Amino-4-hydroxy-6-hydroxymethyl-7,8-dihydropteridine + 4-Aminobenzoate -> Dihydropteroate + H2O  (cytosol)
   Genes: (WP_005156282.1 or YEPO527_RS04900) or WP_005159903.1

4. dihydrofolate synthase, EC 6.3.2.12
   ATP + Dihydropteroate + L-glutamate -> ADP + 7,8-Dihydrofolate + H+ + phosphate  (cytosol)
   Genes: YEPO527_RS09515 and YEPO527_RS09515

5. dihydrofolate reductase, EC 1.5.1.3
   7,8-Dihydrofolate + NADP+ <-> Folate + NADPH  (cytosol)
   Genes: WP_005159247.1 or YEPO527_RS05930 or WP_005156972.1

6. Dihydrofolate Reductase, EC 1.5.1.3
   7,8-Dihydrofolate + H+ + NADPH <-> NADP+ + 5,6,7,8-Tetrahydrofolate  (cytosol)
   Genes: WP_005156972.1 or YEPO527_RS05930 or WP_005159247.1

7. 5-Formyltetrahydrofolate:L-glutamate N-formiminotransferase
   5-formyltetrahydrofolate(2-) + L-glutamate <-> H+ + N-Formyl-L-glutamate + 5,6,7,8-Tetrahydrofolate  (cytosol)
   Genes: YEPO527_RS07310 or WP_005166397.1

8. TetrahydrofolateL-glutamate gamma-ligase (ADP-forming), EC 6.3.2.17
   ATP + L-glutamate + 5,6,7,8-Tetrahydrofolate -> ADP + H+ + phosphate + Tetrahydrofolyl-[Glu](2)  (cytosol)
   Genes: YEPO527_RS09515 and YEPO527_RS09515

9. Formate-Tetrahydrofolate Ligase, EC 6.3.2.17
   ATP + Formate + 5,6,7,8-Tetrahydrofolate -> 10-Formyltetrahydrofolate + ADP + phosphate  (cytosol)
   Genes: YEPO527_RS19770 or WP_013649927.1

10. Folylpolyglutamate Synthetase (10Fthf), EC 6.3.2.17
   10-Formyltetrahydrofolate + ATP + 4 L-glutamate -> 10-formyltetrahydrofolate-[Glu](5) + ADP + 3 H2O + H+ + phosphate  (cytosol)
   Genes: YEPO527_RS09515 and YEPO527_RS09515

11. formyltetrahydrofolate deformylase, EC 3.5.1.10
   10-Formyltetrahydrofolate + H2O -> Formate + H+ + 5,6,7,8-Tetrahydrofolate  (cytosol)
   Genes: YEPO527_RS19375 or WP_005166151.1

12. Glutamate formiminotransferase (EC 2.1.2.5) @ Glutamate formyltransferase
   5-Formiminotetrahydrofolate + L-glutamate <-> N-Formimidoyl-L-glutamate + H+ + 5,6,7,8-Tetrahydrofolate  (cytosol)
   Genes: YEPO527_RS07310 or WP_005166397.1

13. Glycine Cleavage System, EC 2.1.2.10
   Glycine + NAD+ + 5,6,7,8-Tetrahydrofolate -> CO2 + 5,10-Methylenetetrahydrofolate + NADH + Ammonium  (cytosol)
   Genes: YEPO527_RS15875 or WP_005162140.1

14. methylenetetrahydrofolate reductase NADPH2, EC 1.5.1.20
   5-Methyltetrahydrofolate + NADP+ <-> 2 H+ + 5,10-Methylenetetrahydrofolate + NADPH  (cytosol)
   Genes: WP_005163851.1 or YEPO527_RS21075

15. Methylenetetrahydrofolate Dehydrogenase (NADP), EC 1.5.1.5
   5,10-Methylenetetrahydrofolate + NADP+ <-> 5,10-Methenyltetrahydrofolate + NADPH  (cytosol)
   Genes: YEPO527_RS01030 and YEPO527_RS01030

16. aminomethyltransferase
   5-formyltetrahydrofolate(2-) + H+ <-> H2O + 5,10-Methenyltetrahydrofolate  (cytosol)
   Genes: WP_005162140.1 or YEPO527_RS15875

17. Methenyltetrahydrofolate Cyclohydrolase, EC 3.5.4.9
   H2O + 5,10-Methenyltetrahydrofolate <-> 10-Formyltetrahydrofolate + H+  (cytosol)
   Genes: (WP_013649927.1 or YEPO527_RS19770) or (YEPO527_RS01030 and YEPO527_RS01030)

18. rxn03005
   N2-Formyl-N1-(5-phospho-D-ribosyl)glycinamide + 2 H+ + 5,6,7,8-Tetrahydrofolate <-> N1-(5-Phospho-D-ribosyl)glycinamide + H2O + 5,10-Methenyltetrahydrofolate  (cytosol)
   Genes: YEPO527_RS15875 or WP_005162140.1

19. dihydropteroate synthase, EC 2.5.1.15
   2-Amino-4-hydroxy-6-hydroxymethyl-7,8-dihydropteridine diphosphate + 4-Aminobenzoate -> Dihydropteroate + Diphosphate  (cytosol)
   Genes: (WP_005156282.1 or YEPO527_RS04900) or WP_005159903.1

20. alkaline phosphatase (Dihydroneopterin), EC 3.1.3.1
   7,8-dihydroneopterin 3-triphosphate(4-) + 3 H2O -> Dihydroneopterin + 2 H+ + 3 phosphate  (cytosol)
   Genes: WP_038892904.1 or YEPO527_RS18240 or YEPO527_RS09575

21. dihydroneopterin aldolase, EC 4.1.2.25
   Dihydroneopterin -> 2-Amino-4-hydroxy-6-hydroxymethyl-7,8-dihydropteridine + glycolaldehyde  (cytosol)
   Genes: YEPO527_RS13780

22. 2-amino-4-hydroxy-6-hydroxymethyldihydropteridine diphosphokinase, EC 2.7.6.3
   2-Amino-4-hydroxy-6-hydroxymethyl-7,8-dihydropteridine + ATP -> 2-Amino-4-hydroxy-6-hydroxymethyl-7,8-dihydropteridine diphosphate + AMP + H+  (cytosol)
   Genes: YEPO527_RS06385

23. Meso-diaminopimelate D-dehydrogenase, EC 1.4.1.16
   meso-2,6-Diaminoheptanedioate + H2O + NADP+ <-> H+ + L-2-Amino-6-oxopimelate + NADPH + Ammonium  (cytosol)
   Genes: WP_005157387.1

24. 5-Formethyltetrahydrofolate Cyclo-Ligase, EC 6.3.3.2
   5-formyltetrahydrofolate(2-) + ATP -> ADP + 5,10-Methenyltetrahydrofolate + phosphate  (cytosol)
   Genes: WP_005164106.1 or YEPO527_RS06515

25. GTP 7, 8-8, 9-Dihydrolase, EC 3.5.4.16
   GTP + H2O -> Formamidopyrimidine nucleoside triphosphate  (cytosol)
   Genes: YEPO527_RS02280

26. Formamidopyrimidine Nucleoside Triphosphate 7, 8-8, 9-Dihydrolase, EC 3.5.4.16
   Formamidopyrimidine nucleoside triphosphate + H2O -> 2,5-Diaminopyrimidine nucleoside triphosphate + Formate + H+  (cytosol)
   Genes: YEPO527_RS02280

27. GTP 7, 8-8, 9-Dihydrolase, EC 3.5.4.16
   2,5-Diaminopyrimidine nucleoside triphosphate -> 2,5-Diamino-6-(5-triphosphoryl-3,4-trihydroxy-2-oxopentyl)- amino-4-oxopyrimidine  (cytosol)
   Genes: YEPO527_RS02280

28. 2-Amino-4-Hydroxy-6- (Erythro-1, 2, 3-Trihydroxypropyl) Dihydropteridine Triphosphate 7, 8-8, 9-Dihydrolase, EC 3.5.4.16
   7,8-dihydroneopterin 3-triphosphate(4-) + H2O -> 2,5-Diamino-6-(5-triphosphoryl-3,4-trihydroxy-2-oxopentyl)- amino-4-oxopyrimidine  (cytosol)
   Genes: YEPO527_RS02280

Subsystem: Folate metabolism